One subsystem of Path2Models BMID000000140205, a genome-scale metabolic model of Shewanella sediminis (strain HAW-EB3): 24 reactions and 30 genes.
The model assigns no subsystems; reactions are grouped by the KEGG pathway of their KEGG reaction, so a group may be only a fragment of its pathway. Arrows are two-way because the pipeline did not curate directions.

1. R03898, EC 4.2.1.35
   H2O + citraconate(2-) <=> D-erythro-3-methylmalate(2-)  (intracellular)
   Genes: Ssed_0395 or Ssed_0396

2. (2R,3S)-3-methylmalate:NAD+ oxidoreductase, EC 1.1.1.85, 1.1.1.n5
   NADH(2-) + CO(2) + 2-oxobutanoate <=> D-erythro-3-methylmalate(2-) + NAD(+)  (intracellular)
   Genes: Ssed_0394

3. L-leucine:NAD+ oxidoreductase (deaminating), EC 1.4.1.9
   H(+) + NADH(2-) + NH4(+) + 4-methyl-2-oxopentanoate <=> L-leucine zwitterion + H2O + NAD(+)  (intracellular)
   Genes: Ssed_1877 or Ssed_4163 or Ssed_4176

4. L-Leucine:2-oxoglutarate aminotransferase, EC 2.6.1.42, 2.6.1.6, 2.6.1.67
   4-methyl-2-oxopentanoate + L-glutamate <=> L-leucine zwitterion + 2-oxoglutarate  (intracellular)
   Genes: Ssed_4163 or Ssed_4176 or Ssed_1877 or MetaCyc_GH7Q_4302_MONOMER or MetaCyc_GH7Q_4315_MONOMER

5. L-Valine:2-oxoglutarate aminotransferase, EC 2.6.1.42, 2.6.1.6
   3-methyl-2-oxobutanoate + L-glutamate <=> L-valine zwitterion + 2-oxoglutarate  (intracellular)
   Genes: Ssed_4163 or Ssed_4176 or Ssed_1586 or Ssed_1877 or Ssed_2340 or MetaCyc_GH7Q_4302_MONOMER or MetaCyc_GH7Q_4315_MONOMER

6. L-Isoleucine:2-oxoglutarate aminotransferase, EC 2.6.1.42, 2.6.1.67
   2-oxoglutarate + L-isoleucine zwitterion <=> (S)-3-methyl-2-oxovalerate + L-glutamate  (intracellular)
   Genes: Ssed_4163 or Ssed_4176 or Ssed_1877 or MetaCyc_GH7Q_4302_MONOMER or MetaCyc_GH7Q_4315_MONOMER

7. (R)-2,3-Dihydroxy-3-methylpentanoate hydro-lyase, EC 4.2.1.9
   H2O + (S)-3-methyl-2-oxovalerate <=> (2R,3R)-2,3-dihydroxy-3-methylpentanoate  (intracellular)
   Genes: Ssed_4162 or MetaCyc_GH7Q_4301_MONOMER

8. (R)-2,3-Dihydroxy-3-methylpentanoate:NADP+ oxidoreductase (isomerizing), EC 1.1.1.86
   H(+) + (R)-3-hydroxy-3-methyl-2-oxopentanoate + NADPH <=> (2R,3R)-2,3-dihydroxy-3-methylpentanoate + NADP(+)  (intracellular)
   Genes: Ssed_4166

9. (R)-2,3-Dihydroxy-3-methylbutanoate:NADP+ oxidoreductase (isomerizing), EC 1.1.1.86
   H(+) + 3-hydroxy-3-methyl-2-oxobutanoate + NADPH <=> NADP(+) + 2,3-dihydroxy-3-methylbutanoate  (intracellular)
   Genes: Ssed_4166

10. 2,3-Dihydroxy-3-methylbutanoate hydro-lyase, EC 4.2.1.9
   2,3-dihydroxy-3-methylbutanoate <=> H2O + 3-methyl-2-oxobutanoate  (intracellular)
   Genes: Ssed_4162 or MetaCyc_GH7Q_4301_MONOMER

11. acetyl-CoA:3-methyl-2-oxobutanoate C-acetyltransferase (thioester-hydrolysing, carboxymethyl-forming), EC 2.3.3.13, 4.1.3.12
   H2O + acetyl-CoA(4-) + 3-methyl-2-oxobutanoate <=> H(+) + CoA + (2S)-2-isopropylmalate(2-)  (intracellular)
   Genes: Ssed_0393 or MetaCyc_GH7Q_402_MONOMER

12. 2-Isopropylmalate hydro-lyase, EC 4.2.1.33
   (2S)-2-isopropylmalate(2-) <=> 2-isopropylmaleate(2-) + H2O  (intracellular)
   Genes: Ssed_0395 or Ssed_0396 or MetaCyc_GH7Q_405_MONOMER or MetaCyc_GH7Q_404_MONOMER

13. 3-Isopropylmalate hydro-lyase, EC 4.2.1.33
   (2R,3S)-3-isopropylmalate(2-) <=> 2-isopropylmaleate(2-) + H2O  (intracellular)
   Genes: Ssed_0395 or Ssed_0396 or MetaCyc_GH7Q_404_MONOMER

14. L-Valine:pyruvate aminotransferase, EC 2.6.1.66
   3-methyl-2-oxobutanoate + L-alanine zwitterion <=> L-valine zwitterion + pyruvate  (intracellular)
   Genes: Ssed_1586 or Ssed_2340 or Ssed_1877 or Ssed_4163 or Ssed_4176 or MetaCyc_GH7Q_1633_MONOMER

15. pyruvate:2-oxobutanoate acetaldehydetransferase (decarboxylating), EC 2.2.1.6, 4.1.3.18
   H(+) + 2-oxobutanoate + pyruvate <=> (S)-2-hydroxy-2-ethyl-3-oxobutanoate + CO(2)  (intracellular)
   Genes: Ssed_0871 or Ssed_2666 or Ssed_2667 or Ssed_4164 or Ssed_4165 or MetaCyc_GH7Q_2764_MONOMER or MetaCyc_GH7Q_2765_MONOMER or MetaCyc_GH7Q_4303_MONOMER or MetaCyc_GH7Q_4304_MONOMER

16. (S)-2-Aceto-2-hydroxybutanoate:NADP+ oxidoreductase (isomerizing), EC 1.1.1.86, 5.4.99.3
   (S)-2-hydroxy-2-ethyl-3-oxobutanoate <=> (R)-3-hydroxy-3-methyl-2-oxopentanoate  (intracellular)
   Genes: Ssed_4166

17. pyruvate:pyruvate acetaldehydetransferase (decarboxylating), EC 2.2.1.6, 4.1.3.18
   H(+) + 2 pyruvate <=> CO(2) + 2-acetyllactate  (intracellular)
   Genes: Ssed_0871 or Ssed_2666 or Ssed_2667 or Ssed_4164 or Ssed_4165 or MetaCyc_GH7Q_2764_MONOMER or MetaCyc_GH7Q_2765_MONOMER or MetaCyc_GH7Q_4303_MONOMER or MetaCyc_GH7Q_4304_MONOMER

18. 2-Acetolactate methylmutase, EC 1.1.1.86, 5.4.99.3
   3-hydroxy-3-methyl-2-oxobutanoate <=> 2-acetyllactate  (intracellular)
   Genes: Ssed_4166

19. R01652, EC 1.1.1.85
   H(+) + (2S)-2-isopropyl-3-oxosuccinate(2-) <=> CO(2) + 4-methyl-2-oxopentanoate  (intracellular)
   Genes: Ssed_0394

20. L-Valine:NAD+ oxidoreductase(deaminating), EC 1.4.1.23, 1.4.1.9
   H(+) + NADH(2-) + NH4(+) + 3-methyl-2-oxobutanoate <=> L-valine zwitterion + H2O + NAD(+)  (intracellular)
   Genes: Ssed_1877 or Ssed_1586 or Ssed_2340 or Ssed_4163 or Ssed_4176

21. 3-Isopropylmalate:NAD+ oxidoreductase, EC 1.1.1.85
   H(+) + NADH(2-) + (2S)-2-isopropyl-3-oxosuccinate(2-) <=> NAD(+) + (2R,3S)-3-isopropylmalate(2-)  (intracellular)
   Genes: Ssed_0394 or MetaCyc_GH7Q_403_MONOMER

22. L-Isoleucine:NAD+ oxidoreductase(deaminating), EC 1.4.1.9
   H2O + L-isoleucine zwitterion + NAD(+) <=> H(+) + NADH(2-) + NH4(+) + (S)-3-methyl-2-oxovalerate  (intracellular)
   Genes: Ssed_1877 or Ssed_4163 or Ssed_4176

23. L-threonine ammonia-lyase (2-oxobutanoate-forming), EC 4.3.1.19
   NH4(+) + 2-oxobutanoate <=> L-threonine zwitterion  (intracellular)
   Genes: Ssed_4161 or MetaCyc_GH7Q_4300_MONOMER

24. (R)-2-Methylmalate hydro-lyase, EC 4.2.1.35
   H2O + citraconate(2-) <=> D-citramalate(2-)  (intracellular)
   Genes: Ssed_0395 or Ssed_0396

Genes: Ssed_4161, MetaCyc_GH7Q_4300_MONOMER, Ssed_1877, Ssed_4163, Ssed_4176, Ssed_1586, Ssed_2340, MetaCyc_GH7Q_4302_MONOMER, MetaCyc_GH7Q_4315_MONOMER, Ssed_0395, Ssed_0396, Ssed_0394, Ssed_4166, MetaCyc_GH7Q_405_MONOMER, MetaCyc_GH7Q_404_MONOMER, MetaCyc_GH7Q_403_MONOMER, Ssed_0393, MetaCyc_GH7Q_402_MONOMER, MetaCyc_GH7Q_1633_MONOMER, Ssed_4162, MetaCyc_GH7Q_4301_MONOMER, Ssed_0871, Ssed_2666, Ssed_2667, Ssed_4164, Ssed_4165, MetaCyc_GH7Q_2764_MONOMER, MetaCyc_GH7Q_2765_MONOMER, MetaCyc_GH7Q_4303_MONOMER, MetaCyc_GH7Q_4304_MONOMER

Subsystem: Valine, leucine and isoleucine biosynthesis